One subsystem of AGORA2 Staphylococcus epidermidis NIH08001, a genome-scale metabolic model of Staphylococcus epidermidis NIH08001, version 2.01: 21 reactions and 33 genes.

1. Deoxyribokinase, EC 2.7.1.15
   ATP + 2-deoxy-D-ribose -> 2-deoxy-D-ribose 5-phosphate(2-) + ADP + H+  (cytosol)
   Genes: WP_001832325.1 or HMPREF1390_RS03245 or WP_002456726.1
   Rhea 30874; KEGG R02750; MetaNetX MNXR97781

2. 2-Deoxy-D-ribose-5-phosphate acetaldehyde-lyase, EC 4.1.2.4
   2-deoxy-D-ribose 5-phosphate(2-) <-> Acetaldehyde + Glyceraldehyde 3-phosphate  (cytosol)
   Genes: HMPREF1390_RS01030 or (WP_000422872.1 or WP_002504998.1)
   MetaNetX MNXR50871

3. Transaldolase, EC 2.2.1.2
   Glyceraldehyde 3-phosphate + Sedoheptulose 7-phosphate <-> D-Erythrose 4-phosphate + D-Fructose 6-phosphate  (cytosol)
   Genes: 1155135.3.54_41.peg
   KEGG R01827; MetaNetX MNXR104715

4. Sedoheptulose 1,7-bisphosphate D-glyceraldehyde-3-phosphate-lyase, EC 4.1.2.13
   Sedoheptulose 1,7-bisphosphate <-> Dihydroxyacetone phosphate + D-Erythrose 4-phosphate  (cytosol)
   Genes: HMPREF1390_RS00965 or HMPREF1390_RS03570
   MetaNetX MNXR2186

5. Transketolase, EC 2.2.1.1
   D-Erythrose 4-phosphate + D-xylulose 5-phosphate(2-) <-> D-Fructose 6-phosphate + Glyceraldehyde 3-phosphate  (cytosol)
   Genes: 1155135.3.465_42.peg
   KEGG R01830; MetaNetX MNXR104869

6. Transketolase, EC 2.2.1.1
   alpha-D-Ribose 5-phosphate + D-xylulose 5-phosphate(2-) <-> Glyceraldehyde 3-phosphate + Sedoheptulose 7-phosphate  (cytosol)
   Genes: 1155135.3.465_42.peg
   MetaNetX MNXR104868

7. ATPSedoheptulose 7-phosphate 1-phosphotransferase, EC 2.7.1.11
   ATP + Sedoheptulose 7-phosphate -> ADP + H+ + Sedoheptulose 1,7-bisphosphate  (cytosol)
   Genes: HMPREF1390_RS11085 or (HMPREF1390_RS05850 or EQW00_RS11005 [WP_001832278.1] or HMPREF1390_RS05855)
   MetaNetX MNXR4174

8. 2-Deoxy-D-Ribose 1-Phosphate 1, 5-Phosphomutase Ec:5.4.2.7
   2-Deoxy-D-ribose 1-phosphate <-> 2-deoxy-D-ribose 5-phosphate(2-)  (cytosol)
   Genes: WP_002495578.1 or HMPREF1390_RS01020
   MetaNetX MNXR4396

9. beta-D-Glucose-6-phosphateNADP+ 1-oxoreductase, EC 1.1.1.49
   beta-D-glucose 6-phosphate + NADP+ <-> 6-phospho-D-glucono-1,5-lactone + H+ + NADPH  (cytosol)
   Genes: 1155135.3.2281_46.peg or 1155135.3.776_46.peg or 1155135.3.778_46.peg
   MetaNetX MNXR2456

10. 6-Phosphogluconolactonase, EC 3.1.1.31
   6-phospho-D-glucono-1,5-lactone + H2O -> 6-Phospho-D-gluconate + H+  (cytosol)
   Genes: 1155135.3.2132_32.peg
   Rhea 12559; KEGG R02035; MetaNetX MNXR102539

11. Phosphogluconate Dehydrogenase, EC 1.1.1.351, 1.1.1.44
   6-Phospho-D-gluconate + NADP+ -> CO2 + NADPH + D-ribulose 5-phosphate(2-)  (cytosol)
   Genes: 1155135.3.2282_18.peg or 1155135.3.305_18.peg
   Rhea 10119; KEGG R01528; MetaNetX MNXR100389

12. Ribulose 5-Phosphate 3-Epimerase, EC 5.1.3.1
   D-ribulose 5-phosphate(2-) <-> D-xylulose 5-phosphate(2-)  (cytosol)
   Genes: HMPREF1390_RS08845 or WP_002469381.1
   KEGG R01529; MetaNetX MNXR104083

13. glucose 6-phosphate dehydrogenase
   D-Glucose 6-phosphate + NADP+ -> 6-phospho-D-glucono-1,5-lactone + H+ + NADPH  (cytosol)
   Genes: 1155135.3.2281_46.peg or 1155135.3.776_46.peg or 1155135.3.778_46.peg

14. gluconokinase, EC 2.7.1.12
   ATP + D-gluconate -> 6-Phospho-D-gluconate + ADP + H+  (cytosol)
   Genes: HMPREF1390_RS03065 or HMPREF1390_RS03065
   Rhea 19436; KEGG R01737; MetaNetX MNXR100390

15. Phosphopentomutase, EC 5.4.2.-, 5.4.2.2, 5.4.2.7
   alpha-D-Ribose 1-phosphate <-> alpha-D-Ribose 5-phosphate  (cytosol)
   Genes: WP_002495578.1 or HMPREF1390_RS01020
   MetaNetX MNXR103115

16. Phosphoribosylpyrophosphate Synthetase, EC 2.7.6.1
   ATP + alpha-D-Ribose 5-phosphate <-> AMP + H+ + 5-Phospho-alpha-D-ribose 1-diphosphate  (cytosol)
   Genes: EQW00_RS11410 [WP_001832233.1] or HMPREF1390_RS00310
   MetaNetX MNXR103215

17. Ribokinase, EC 2.7.1.15
   ATP + D-ribose -> ADP + H+ + alpha-D-Ribose 5-phosphate  (cytosol)
   Genes: HMPREF1390_RS03245 or WP_001832325.1 or WP_002456726.1
   MetaNetX MNXR103431

18. D-Ribulokinase, EC 2.7.1.47
   ATP + D-ribulose -> ADP + H+ + D-ribulose 5-phosphate(2-)  (cytosol)
   Genes: (EQW00_RS03080 [WP_002456635.1] or HMPREF1390_RS02495) or (thiM [WP_002469583.1] or HMPREF1390_RS00810)

19. L-ribulokinase (L-ribulose), EC 2.7.1.16
   ATP + L-Ribulose -> ADP + H+ + L-Ribulose 5-phosphate  (cytosol)
   Genes: HMPREF1390_RS02495 or EQW00_RS03080 [WP_002456635.1]
   MetaNetX MNXR5448

20. Xylitol Dehydrogenase (D-Xyulose-Forming), EC 1.1.1.9
   NAD+ + xylitol <-> H+ + NADH + D-xylulose  (cytosol)
   Genes: HMPREF1390_RS05825
   MetaNetX MNXR84426

21. Xylulokinase, EC 2.7.1.17
   ATP + D-xylulose -> ADP + H+ + D-xylulose 5-phosphate(2-)  (cytosol)
   Genes: HMPREF1390_RS03240
   KEGG R01639; MetaNetX MNXR105255

Genes: WP_001832325.1, HMPREF1390_RS03245, WP_002456726.1, HMPREF1390_RS01030, WP_000422872.1, WP_002504998.1, HMPREF1390_RS00965, HMPREF1390_RS03570, 1155135.3.2281_46.peg, 1155135.3.776_46.peg, 1155135.3.778_46.peg, 1155135.3.2282_18.peg, 1155135.3.305_18.peg, HMPREF1390_RS03065, HMPREF1390_RS11085, HMPREF1390_RS05850, EQW00_RS11005, HMPREF1390_RS05855, 1155135.3.2132_32.peg, WP_002495578.1, HMPREF1390_RS01020, EQW00_RS11410, HMPREF1390_RS00310, EQW00_RS03080, HMPREF1390_RS02495, thiM, HMPREF1390_RS00810, HMPREF1390_RS08845, WP_002469381.1, 1155135.3.54_41.peg, 1155135.3.465_42.peg, HMPREF1390_RS03240, HMPREF1390_RS05825

Subsystem: Pentose phosphate pathway